A KEGG organism pathway
Organism: Pseudomonas chlororaphis subsp. aurantiaca (Prokaryotes > Bacteria > other Gammaproteobacteria > Pseudomonas)
The steps and any description are KEGG's general ones. This genome's genes are matched to them by orthology.

[Reactions]
  5-Carboxy-2-pentenoyl-CoA => (3S)-3-Hydroxyadipyl-CoA. 5-Carboxy-2-pentenoyl-CoA + H2O <=> (3S)-3-Hydroxyadipyl-CoA (R06942, EC 4.2.1.17). Catalysed by enoyl-CoA hydratase: JM49_15665; 3-hydroxyacyl-CoA dehydrogenase / enoyl-CoA hydratase / 3-hydroxybutyryl-CoA epimerase: JM49_21060; 3-hydroxyacyl-CoA dehydrogenase / enoyl-CoA hydratase / 3-hydroxybutyryl-CoA epimerase / enoyl-CoA isomerase: fadB (JM49_20500).
  (3S)-3-Hydroxyadipyl-CoA => 3-Oxoadipyl-CoA. (3S)-3-Hydroxyadipyl-CoA + NAD+ <=> 3-Oxoadipyl-CoA + NADH + H+ (R06941, EC 1.1.1.35). Catalysed by 3-hydroxyacyl-CoA dehydrogenase / enoyl-CoA hydratase / 3-hydroxybutyryl-CoA epimerase: JM49_21060; 3-hydroxyacyl-CoA dehydrogenase / enoyl-CoA hydratase / 3-hydroxybutyryl-CoA epimerase / enoyl-CoA isomerase: fadB.
  Cyclohexyl isocyanide => N-Cyclohexylformamide. N-Cyclohexylformamide <=> Cyclohexyl isocyanide + H2O (R05771, EC 4.2.1.103). Catalysed by cyclohexyl-isocyanide hydratase: JM49_10390.

This pathway is Caprolactam degradation - Pseudomonas chlororaphis subsp. aurantiaca.
KEGG pathway pcp00930
Class: Metabolism > Xenobiotics biodegradation and metabolism
